Hyphomicrobium-nitrativorans (paromita98/RECONSTRUCTION-OF-GENOME-SCALE-METABOLIC-MODEL): homocysteine and cysteine interconversion
Organism: Hyphomicrobium nitrativorans
20 reactions and 7 genes.

1. L-Cystine L-Cysteine-lyase (deaminating), EC 4.4.1.13, 4.4.1.6, 4.4.1.8
   H2O + L-Cystine <-> Pyruvate + NH3 + Thiocysteine  (cytosol)
   Genes: NC_022997_1_1710627_1709488 or NC_022997_1_2650737_2651879 or NC_022997_1_3012659_3011397 or NC_022997_1_465481_464360

2. Selenomethionine methanethiol-lyase (deaminating), EC 4.4.1.1, 4.2.1.15
   H2O + Selenomethionine <-> NH3 + 2-Oxobutyrate + Methaneselenol  (cytosol)
   Genes: NC_022997_1_1710627_1709488 or NC_022997_1_3012653_3011394 or NC_022997_1_465466_464360

3. Selenocystathionine Lysteine-lyase (deaminating), EC 4.4.1.1, 4.2.1.15
   H2O + Selenocystathionine <-> NH3 + 2-Oxobutyrate + Selenocysteine  (cytosol)
   Genes: NC_022997_1_1710627_1709488 or NC_022997_1_3012659_3011397 or NC_022997_1_465481_464360

4. O-Acetylhomoserine succinate-lyase (adding cysteine), EC 2.5.1.48
   Selenocysteine + O-Acetylhomoserine <-> H+ + Acetate + Selenocystathionine  (cytosol)
   Genes: NC_022997_1_1710627_1709488

5. O-Acetyl-L-homoserine succinate-lyase (adding cysteine), EC 2.5.1.48
   O-Acetyl-L-homoserine + L-Cysteine <-> H+ + Acetate + Cystathionine  (cytosol)
   Genes: NC_022997_1_1710627_1709488

6. L-cystathionine cysteine-lyase (deaminating; 2-oxobutanoate-forming), EC 4.4.1.1, 4.2.1.15
   H2O + Cystathionine -> NH3 + 2-Oxobutyrate + L-Cysteine  (cytosol)
   Genes: NC_022997_1_1710627_1709488 or NC_022997_1_3012659_3011397 or NC_022997_1_465481_464360

7. L-Cysteine hydrogen-sulfide-lyase (deaminating; pyruvate-forming), EC 4.4.1.13, 4.4.1.6, 4.4.1.8
   H2O + L-Cysteine -> Pyruvate + H+ + NH3 + H2S  (cytosol)
   Genes: NC_022997_1_1710627_1709488 or NC_022997_1_2650737_2651879 or NC_022997_1_3012659_3011397 or NC_022997_1_465481_464360

8. O4-succinyl-L-homoserine:hydrogen sulfide S-(3-amino-3-carboxypropyl)transferase, EC 2.5.1.48
   H2S + O-Succinyl-L-homoserine <-> Succinate + Homocysteine  (cytosol)
   Genes: NC_022997_1_1710627_1709488

9. O-Succinyl-L-homoserine succinate-lyase (adding cysteine), EC 2.5.1.48
   H+ + Succinate + Cystathionine <-> L-Cysteine + O-Succinyl-L-homoserine  (cytosol)
   Genes: NC_022997_1_1710627_1709488

10. O-Succinyl-L-homoserine succinate-lyase (adding cysteine), EC 2.5.1.48
   L-Cysteine + O-Succinyl-L-homoserine <-> H+ + Succinate + (2R)-2-azaniumyl-4-{[(2R)-2-azaniumyl-2-carboxylatoethyl]sulfanyl}butanoate  (cytosol)
   Genes: NC_022997_1_1710627_1709488

11. O4-succinyl-L-homoserine:L-selenocysteine Se-(3-amino-3-carboxypropyl)transferase, EC 2.5.1.48
   Selenocysteine + O-Succinylhomoserine <-> H+ + Succinate + Selenocystathionine  (cytosol)
   Genes: NC_022997_1_1710627_1709488

12. Selenocystathionine L-homocysteine-lyase (deaminating), EC 4.4.1.13, 4.4.1.6, 4.4.1.8
   H2O + Selenocystathionine -> Pyruvate + NH3 + Selenohomocysteine  (cytosol)
   Genes: NC_022997_1_2650689_2651870

13. O-phosphorylhomoserine:selenocysteine Se-(3-amino-3-carboxypropyl)transferase, EC 2.5.1.48
   Selenocysteine + O-Phosphorylhomoserine <-> H+ + Phosphate + Selenocystathionine  (cytosol)
   Genes: NC_022997_1_1710627_1709488

14. L-cystathionine L-homocysteine-lyase (deaminating; pyruvate-forming), EC 4.4.1.13, 4.4.1.6, 4.4.1.8
   H2O + (2R)-2-azaniumyl-4-{[(2R)-2-azaniumyl-2-carboxylatoethyl]sulfanyl}butanoate -> Pyruvate + NH3 + Homocysteine  (cytosol)
   Genes: NC_022997_1_2650689_2651870

15. O-succinylhomoserine lyase (methanethiol), EC 2.5.1.48
   MTTL + O-Succinyl-L-homoserine -> H+ + L-Methionine + Succinate  (cytosol)
   Genes: NC_022997_1_1710627_1709488

16. Cystathionine L-homocysteine-lyase (deaminating), EC 4.4.1.13, 4.4.1.6, 4.4.1.8
   H2O + Cystathionine -> Pyruvate + NH3 + Homocysteine  (cytosol)
   Genes: NC_022997_1_2650689_2651870

17. O-phosphorylhomoserine:selenocysteine Se-(3-amino-3-carboxypropyl)transferase, EC 2.5.1.48
   O-Phospho-L-homoserine + Selenocysteine -> Phosphate + Selenocystathionine  (cytosol)
   Genes: NC_022997_1_1710627_1709488

18. S-Alkyl-L-cysteine alkylthiol-lyase (deaminating), EC 4.4.1.13, 4.4.1.6, 4.4.1.8
   H+ + H2O + S-Alkyl-L-cysteine -> Pyruvate + NH3 + Alkyl thiol  (cytosol)
   Genes: NC_022997_1_2650689_2651870

19. RS-CH2-CH(NH3+)COO- thiol-lyase (deaminating), EC 4.4.1.13, 4.4.1.6, 4.4.1.8
   H+ + H2O + S-Aryl-L-cysteine -> Pyruvate + NH3 + RSH  (cytosol)
   Genes: NC_022997_1_2650689_2651870

20. 2-Aminobut-2-enoate aminohydrolase (spontaneous), EC 4.4.1.1, 4.2.1.15
   H2O + 2-Aminobut-2-enoate -> NH3 + 2-Oxobutyrate  (cytosol)
   Genes: NC_022997_1_1710627_1709488 or NC_022997_1_3012653_3011394 or NC_022997_1_465466_464360

Genes: NC_022997_1_1710627_1709488, NC_022997_1_2650737_2651879, NC_022997_1_3012659_3011397, NC_022997_1_465481_464360, NC_022997_1_2650689_2651870, NC_022997_1_3012653_3011394, NC_022997_1_465466_464360